One subsystem of blankName (saracardoso/Metabolic_Models), a genome-scale metabolic model of Homo sapiens: 4034 reactions and 586 genes (part 12 of 21).

- O2 [cytosol] ⇌ O2 [peroxisome]. MAR04900, no gene assigned.
- ADP [cytosol] + ATP [peroxisome] ⇌ ADP [peroxisome] + ATP [cytosol]. MAR04908, encoded by NME1-NME2 or NME3 or NME4 or NME5 or NME7 or AK9 or NME6 or NME1 or NME2. PMID 1459, 18406340, 8132483, 14598172.
- CoA [cytosol] ⇌ CoA [peroxisome]. MAR04915, no gene assigned. PMID 14598172.
- CO2 [cytosol] ⇌ CO2 [peroxisome]. MAR04924, no gene assigned. PMID 3888072, 911815.
- formyl-CoA [cytosol] ⇌ formyl-CoA [peroxisome]. MAR04945, no gene assigned. PMID 11300510, 16171773, 18288723, 3768436, 911815.
- H+ [cytosol] + Pi [cytosol] → H+ [peroxisome] + Pi [peroxisome]. MAR05344, no gene assigned. PMID 8691743. Closed in the default model.
- PPi [cytosol] ⇌ PPi [peroxisome]. MAR05346, no gene assigned. PMID 3031070, 6253473.
- propanoyl-CoA [cytosol] → propanoyl-CoA [peroxisome]. MAR05362, no gene assigned. Closed in the default model.
- Na+ [cytosol] → Na+ [peroxisome]. MAR05453, no gene assigned. Closed in the default model.
- acylglycerone-phosphate [cytosol] ⇌ acylglycerone-phosphate [peroxisome]. MAR07590, no gene assigned.
- alkyl-glycerone-3-phosphate [cytosol] ⇌ alkyl-glycerone-3-phosphate [peroxisome]. MAR07596, no gene assigned.
- glyoxalate [cytosol] → glyoxalate [peroxisome]. MAR07707, no gene assigned. Closed in the default model.
- NAD+ [peroxisome] → NAD+ [cytosol]. MAR07771, no gene assigned. Closed in the default model.
- NADH [cytosol] → NADH [peroxisome]. MAR07775, no gene assigned. Closed in the default model.
- NADP+ [peroxisome] → NADP+ [cytosol]. MAR07777, no gene assigned.
- NADPH [cytosol] → NADPH [peroxisome]. MAR07779, no gene assigned.
- ADP [cytosol] → ADP [peroxisome]. MAR07782, no gene assigned. Closed in the default model.
- AMP [cytosol] → AMP [peroxisome]. MAR07783, no gene assigned. Closed in the default model.
- ATP [cytosol] → ATP [peroxisome]. MAR07785, no gene assigned. Closed in the default model.
- FADH2 [cytosol] ⇌ FADH2 [peroxisome]. MAR07788, no gene assigned.
- FAD [cytosol] ⇌ FAD [peroxisome]. MAR07790, no gene assigned.
- 1-piperideine-6-carboxylate [cytosol] → 1-piperideine-6-carboxylate [peroxisome]. MAR08020, no gene assigned. Closed in the default model.
- acetaldehyde [cytosol] ⇌ acetaldehyde [peroxisome]. MAR08359, no gene assigned.
- O2- [cytosol] ⇌ O2- [peroxisome]. MAR08414, no gene assigned.
- hypoxanthine [cytosol] → hypoxanthine [peroxisome]. MAR08754, no gene assigned. Closed in the default model.
- ethanol [cytosol] ⇌ ethanol [peroxisome]. MAR08756, no gene assigned.
- urate [peroxisome] → urate [cytosol]. MAR08860, no gene assigned. Closed in the default model.
- NH3 [cytosol] ⇌ NH3 [peroxisome]. MAR08926, no gene assigned.
- D-arginine [cytosol] ⇌ D-arginine [peroxisome]. MAR09181, no gene assigned.
- acetate [peroxisome] → acetate [cytosol]. MAR09679, no gene assigned. Closed in the default model.
- OAA [peroxisome] ⇌ OAA [cytosol]. MAR09680, no gene assigned.
- H+ [cytosol] + OAA [cytosol] → H+ [extracellular] + OAA [extracellular]. Transport of Oxaloacetate, Proton Symport, no gene assigned. PMID 10722937. Closed in the default model.
- acetyl-CoA [cytosol] ⇌ acetyl-CoA [nucleus]. MAR01090, no gene assigned.
- H+ [cytosol] ⇌ H+ [nucleus]. MAR01095, no gene assigned.
- deamido-NAD [cytosol] ⇌ deamido-NAD [nucleus]. MAR04274, no gene assigned.
- NH3 [cytosol] ⇌ NH3 [nucleus]. MAR04277, no gene assigned.
- CMP-N-acetylneuraminate [cytosol] ⇌ CMP-N-acetylneuraminate [nucleus]. MAR04535, encoded by SLC35A1.
- H2O [cytosol] → H2O [nucleus]. MAR04893, no gene assigned. Closed in the default model.
- O2 [cytosol] ⇌ O2 [nucleus]. MAR04904, no gene assigned.
- CoA [cytosol] ⇌ CoA [nucleus]. MAR04916, no gene assigned. PMID 14598172.
- PPi [cytosol] ⇌ PPi [nucleus]. MAR05422, no gene assigned.
- CTP [cytosol] ⇌ CTP [nucleus]. MAR05423, no gene assigned.
- thioredoxin [cytosol] ⇌ thioredoxin [nucleus]. MAR06617, no gene assigned.
- oxidized thioredoxin [cytosol] ⇌ oxidized thioredoxin [nucleus]. MAR06619, no gene assigned.
- 5-pp-inspP5 [cytosol] → 5-pp-inspP5 [nucleus]. MAR07653, no gene assigned. Closed in the default model.
- biocytin [cytosol] → biocytin [nucleus]. MAR07664, no gene assigned. Closed in the default model.
- AMP [cytosol] ⇌ AMP [nucleus]. MAR07712, no gene assigned.
- H2O2 [cytosol] ⇌ H2O2 [nucleus]. MAR07763, no gene assigned.
- Pi [cytosol] ⇌ Pi [nucleus]. MAR07764, no gene assigned.
- SAM [cytosol] ⇌ SAM [nucleus]. MAR07765, no gene assigned.
- SAH [cytosol] ⇌ SAH [nucleus]. MAR07767, no gene assigned.
- NAD+ [cytosol] ⇌ NAD+ [nucleus]. MAR07773, no gene assigned.
- ATP [cytosol] ⇌ ATP [nucleus]. MAR07786, no gene assigned.
- GTP [cytosol] ⇌ GTP [nucleus]. MAR07792, no gene assigned.
- ITP [cytosol] → ITP [nucleus]. MAR07795, no gene assigned. Closed in the default model.
- UTP [cytosol] ⇌ UTP [nucleus]. MAR07796, encoded by (NUP160 and NUP133 and NUP37 and NUP98 and NUP107 and NUP43 and NUP85) or NUP50 or NUP188 or NUP93 or NUP88 or NUP155 or NUP153 or NUP214 or NUP210 or NUP42 or NUP54 or NUP58 or NUP210L or RANBP2 or NUP205 or NUP35 or NUP62CL or NUP62 or LENG9.
- dITP [cytosol] → dITP [nucleus]. MAR07855, no gene assigned. Closed in the default model.
- dTTP [cytosol] → dTTP [nucleus]. MAR07857, no gene assigned. Closed in the default model.
- dCTP [cytosol] → dCTP [nucleus]. MAR07860, no gene assigned. Closed in the default model.
- dIDP [cytosol] → dIDP [nucleus]. MAR07877, no gene assigned. Closed in the default model.
- [protein]-N6,N6,N6-trimethyl-L-lysine [nucleus] → [protein]-N6,N6,N6-trimethyl-L-lysine [endoplasmic reticulum]. MAR08028, no gene assigned.
- cGMP [cytosol] → cGMP [nucleus]. MAR08082, no gene assigned. Closed in the default model.
- O2- [cytosol] ⇌ O2- [nucleus]. MAR08412, no gene assigned.
- DNA [cytosol] ⇌ DNA [nucleus]. MAR08639, encoded by NUP160 and TPR and NDC1 and NUP133 and NUP37 and SEH1L and NUP50 and AAAS and NUP188 and RAE1 and NUP93 and NUP88 and NUP98 and NUP107 and NUP155 and GLE1 and NUP43 and NUP153 and NUP85 and NUP214 and NUP210 and NUP42 and NUP54 and NUP58 and RANBP2 and AHCTF1 and NUP205 and SEC13 and DDX19B and NUP35 and POM121 and NUP62.
- nicotinamide D-ribonucleotide [cytosol] → nicotinamide D-ribonucleotide [nucleus]. MAR08789, no gene assigned. Closed in the default model.
- phosphatidylinositol-4,5-bisphosphate [cytosol] → phosphatidylinositol-4,5-bisphosphate [nucleus]. MAR08837, no gene assigned. Closed in the default model.
- 1-phosphatidyl-1D-myo-inositol-4-phosphate [cytosol] → 1-phosphatidyl-1D-myo-inositol-4-phosphate [nucleus]. MAR08838, no gene assigned. Closed in the default model.
- 1D-myo-inositol-1,3,4,5,6-pentakisphosphate [cytosol] → 1D-myo-inositol-1,3,4,5,6-pentakisphosphate [nucleus]. MAR08839, no gene assigned. Closed in the default model.
- 1D-myo-inositol-1,3,4,6-tetrakisphosphate [cytosol] → 1D-myo-inositol-1,3,4,6-tetrakisphosphate [nucleus]. MAR08840, no gene assigned. Closed in the default model.
- 1D-myo-inositol-1,4-bisphosphate [cytosol] → 1D-myo-inositol-1,4-bisphosphate [nucleus]. MAR08841, no gene assigned. Closed in the default model.
- inositol-1-phosphate [cytosol] → inositol-1-phosphate [nucleus]. MAR08842, no gene assigned. Closed in the default model.
- myo-inositol-hexakisphosphate [cytosol] → myo-inositol-hexakisphosphate [nucleus]. MAR08843, no gene assigned. Closed in the default model.
- 1D-myo-inositol-bisdiphosphate-tetrakisphosphate [cytosol] → 1D-myo-inositol-bisdiphosphate-tetrakisphosphate [nucleus]. MAR08844, no gene assigned. Closed in the default model.
- triphosphate [cytosol] ⇌ triphosphate [nucleus]. MAR08845, no gene assigned.
- IDP [cytosol] → IDP [nucleus]. MAR08909, no gene assigned. Closed in the default model.
- tetrahydrobiopterin [nucleus] ⇌ tetrahydrobiopterin [cytosol]. MAR09673, no gene assigned.
- tetrahydrobiopterin [cytosol] ⇌ tetrahydrobiopterin [extracellular]. Transport of 5,6,7,8-Tetrahydrobiopterin, no gene assigned. PMID 24870542.
- 1,2-diacylglycerol-LD-TAG pool [nucleus] → 1,2-diacylglycerol-LD-TAG pool [cytosol]. MAR09674, no gene assigned. Closed in the default model.
- 1,2-diacylglycerol-LD-TAG pool [extracellular] ⇌ 1,2-diacylglycerol-LD-TAG pool [cytosol]. Diacylglycerol Transport (EC 2.7.1.107), no gene assigned.
- D-galactosyl-N-acylsphingosine [cytosol] → D-galactosyl-N-acylsphingosine [lysosome]. MAR00791, no gene assigned. Closed in the default model.
- SM pool [cytosol] ⇌ SM pool [lysosome]. MAR00796, no gene assigned.
- SM pool [lysosome] → SM pool [endoplasmic reticulum]. MAR05249, no gene assigned. Closed in the default model.
- sphingosine [cytosol] ⇌ sphingosine [lysosome]. MAR00798, no gene assigned.
- globotriaosylceramide [cytosol] ⇌ globotriaosylceramide [lysosome]. MAR00802, no gene assigned.
- GM1 [cytosol] → GM1 [lysosome]. MAR00831, no gene assigned. Closed in the default model.
- psychosine [cytosol] → psychosine [lysosome]. MAR00913, no gene assigned. Closed in the default model.
- PAPS [cytosol] → PAPS [lysosome]. MAR00929, no gene assigned. Closed in the default model.
- 4-hydroxy-17beta-estradiol [cytosol] → 4-hydroxy-17beta-estradiol [lysosome]. MAR02087, no gene assigned. Closed in the default model.
- 17beta-estradiol-3,4-semiquinone [cytosol] → 17beta-estradiol-3,4-semiquinone [lysosome]. MAR02090, no gene assigned. Closed in the default model.
- 17beta-estradiol-2,3-semiquinone [cytosol] → 17beta-estradiol-2,3-semiquinone [lysosome]. MAR02101, no gene assigned. Closed in the default model.
- chitobiose [extracellular] → chitobiose [lysosome]. MAR03987, no gene assigned. PMID 17267599.
- H2O [cytosol] → H2O [lysosome]. MAR04887, no gene assigned. PMID 3888072, 4684694.
- ADP [lysosome] + ATP [cytosol] → ADP [cytosol] + ATP [lysosome]. MAR04907, encoded by NME1-NME2 or NME3 or NME4 or NME5 or NME7 or AK9 or NME6 or NME1 or NME2. PMID 1459, 18406340, 8132483, 14598172.
- N-acetylglucosamine [lysosome] → N-acetylglucosamine [cytosol]. MAR04962, no gene assigned. PMID 3988731, 6706970, 7050120.
- N-acetylglucosamine [cytosol] → N-acetylglucosamine [endoplasmic reticulum]. MAR04960, no gene assigned. PMID 3988731, 6706970, 7050120. Closed in the default model.
- Pi [lysosome] → Pi [cytosol]. MAR05047, encoded by SLC25A19. PMID 8691743.
- arginine [lysosome] → arginine [cytosol]. MAR05048, encoded by SLC36A1. PMID 17466261, 7718542, 10049700, 10072483, 10391915, 10574970, 11004451, 11311135, 11389679, 11557028, 11564694, 11742812, 11827462, 12117417, 12824232, 14574404, 14770310, 7690540, 9751058, 9759917, 12883891, 16288981, 1904693, 4424190, 6432599, 9868191, 15465786, 16082501.
- asparagine [lysosome] → asparagine [cytosol]. MAR05049, encoded by SLC36A1. PMID 11452978.
- aspartate [lysosome] → aspartate [cytosol]. MAR05050, encoded by SLC36A1.
- cysteine [lysosome] → cysteine [cytosol]. MAR05051, encoded by SLC36A1. PMID 911815.
- glutamine [lysosome] → glutamine [cytosol]. MAR05052, encoded by SLC36A1. PMID 11311135, 11742806, 15280038, 16785209, 9829974.
- glycine [lysosome] → glycine [cytosol]. MAR05053, encoded by SLC36A1. PMID 16171773, 911815. Closed in the default model.
- histidine [lysosome] → histidine [cytosol]. MAR05054, encoded by SLC36A1. PMID 14770310, 11004451, 15465786, 16082501, 17466261, 7718542, 10049700, 10072483, 10391915, 10574970, 11311135, 11389679, 11557028, 11564694, 11742812, 11827462, 12117417, 12824232, 14574404, 7690540, 9751058, 9759917, 12883891, 16288981, 1904693, 4424190, 6432599, 9868191. Closed in the default model.
- leucine [lysosome] → leucine [cytosol]. MAR05055, encoded by SLC36A1. PMID 911815, 12930836, 16288981.
- lysine [lysosome] → lysine [cytosol]. MAR05056, encoded by SLC36A1. PMID 17466261, 7718542, 10049700, 10072483, 10391915, 10574970, 11004451, 11311135, 11389679, 11557028, 11564694, 11742812, 11827462, 12117417, 12824232, 14574404, 14770310, 7690540, 9751058, 9759917, 12883891, 16288981, 1904693, 4424190, 6432599, 9868191, 15465786, 16082501.
- methionine [lysosome] → methionine [cytosol]. MAR05057, encoded by SLC36A1. PMID 12930836, 16288981, 911815, 10049700, 10574970, 11389679, 11557028, 11564694, 12824232, 14574404.
- phenylalanine [lysosome] → phenylalanine [cytosol]. MAR05058, encoded by SLC36A1. PMID 10049700, 10574970, 11389679, 11557028, 11564694, 12824232, 14574404.
- proline [lysosome] → proline [cytosol]. MAR05059, encoded by SLC36A1. PMID 11004451, 911815. Closed in the default model.
- serine [lysosome] → serine [cytosol]. MAR05060, encoded by SLC36A1. PMID 11004451, 911815.
- tryptophan [lysosome] → tryptophan [cytosol]. MAR05061, encoded by SLC36A1.
- tyrosine [lysosome] → tyrosine [cytosol]. MAR05062, encoded by OCA2 or SLC36A1. PMID 12930836, 16288981, 911815, 10049700, 10574970, 11389679, 11557028, 11564694, 12824232, 14574404.
- valine [lysosome] → valine [cytosol]. MAR05063, encoded by SLC36A1.
- alanine [lysosome] → alanine [cytosol]. MAR05064, encoded by SLC36A1. PMID 4684694, 911815. Closed in the default model.
- isoleucine [lysosome] → isoleucine [cytosol]. MAR05065, encoded by SLC36A1. PMID 11004451, 11078698, 11311135, 11742806, 16785209, 911815.
- threonine [lysosome] → threonine [cytosol]. MAR05066, encoded by SLC36A1. PMID 911815.
- glutamate [lysosome] → glutamate [cytosol]. MAR05067, encoded by SLC36A1.
- GM2A [cytosol] → GM2A [lysosome]. MAR05226, no gene assigned. Closed in the default model.
- apocytochrome-C [cytosol] → apocytochrome-C [lysosome]. MAR05228, no gene assigned. Closed in the default model.
- LPL [cytosol] → LPL [lysosome]. MAR05230, no gene assigned. Closed in the default model.
- [protein]-L-serine [cytosol] → [protein]-L-serine [lysosome]. MAR07199, no gene assigned. Closed in the default model.
- [protein]-L-serine [lysosome] ⇌ [protein]-L-serine [endoplasmic reticulum]. MAR07198, no gene assigned.
- [protein]-L-serine [Golgi apparatus] ⇌ [protein]-L-serine [lysosome]. MAR07432, no gene assigned.
- D-xylose [lysosome] → D-xylose [cytosol]. MAR07252, no gene assigned.
- D-xylose [cytosol] ⇌ D-xylose [extracellular]. MAR08867, encoded by SLC2A3.
- [protein]-L-asparagine [cytosol] → [protein]-L-asparagine [lysosome]. MAR07283, no gene assigned. Closed in the default model.
- [protein]-L-asparagine [lysosome] ⇌ [protein]-L-asparagine [endoplasmic reticulum]. MAR07284, no gene assigned.
- mannose [lysosome] → mannose [cytosol]. MAR07430, no gene assigned.
- mannose [cytosol] ⇌ mannose [extracellular]. MAR04973, encoded by SLC2A3 or SLC2A1 or SLC2A2. PMID 12750891.
- mannose [extracellular] + Na+ [extracellular] → mannose [cytosol] + Na+ [cytosol]. MAR04975, encoded by SLC5A9. Closed in the default model.
- UDP-N-acetyl-D-galactosamine [cytosol] → UDP-N-acetyl-D-galactosamine [lysosome]. MAR07470, no gene assigned. Closed in the default model.
- AMP [cytosol] → AMP [lysosome]. MAR07711, no gene assigned. Closed in the default model.
- CMP [cytosol] → CMP [lysosome]. MAR07720, no gene assigned. Closed in the default model.
- dTMP [cytosol] → dTMP [lysosome]. MAR07724, no gene assigned. Closed in the default model.
- CoA [cytosol] → CoA [lysosome]. MAR07730, no gene assigned. Closed in the default model.
- dephospho-CoA [cytosol] → dephospho-CoA [lysosome]. MAR07732, no gene assigned. Closed in the default model.
- H2O2 [cytosol] → H2O2 [lysosome]. MAR07762, no gene assigned. Closed in the default model.
- ATP [cytosol] + 3 H+ [cytosol] + H2O [cytosol] → ADP [cytosol] + 4 H+ [lysosome] + Pi [cytosol]. MAR07799, encoded by ATP6V0A1 or ATP6V1H or ATP6AP1 or ATP6V0A4 or TCIRG1 or ATP6V0B or ATP6V0D2 or ATP6V0D1 or ATP6V0A2 or ATP6V0C. Closed in the default model.
- de-Fuc form of PA6 [extracellular] → de-Fuc form of PA6 [lysosome]. MAR07907, no gene assigned. Closed in the default model.
- 10-formyl-THF [cytosol] → 10-formyl-THF [lysosome]. MAR07927, no gene assigned. Closed in the default model.
- pentaglutamyl-folate(DHF) [cytosol] → pentaglutamyl-folate(DHF) [lysosome]. MAR08118, no gene assigned. Closed in the default model.
- dihydrofolate [cytosol] → dihydrofolate [lysosome]. MAR08131, no gene assigned. Closed in the default model.
- beta-GalNAc-globoside [cytosol] → beta-GalNAc-globoside [lysosome]. MAR08196, no gene assigned. Closed in the default model.
- alpha-GalNAc-globoside [cytosol] → alpha-GalNAc-globoside [lysosome]. MAR08200, no gene assigned. Closed in the default model.
- globoside [cytosol] ⇌ globoside [lysosome]. MAR08203, no gene assigned.
- sulfatide galactocerebroside [cytosol] → sulfatide galactocerebroside [lysosome]. MAR08208, no gene assigned. Closed in the default model.
- digalactosylceramide [cytosol] → digalactosylceramide [lysosome]. MAR08216, no gene assigned. Closed in the default model.
- N-acetylgalactosamine [lysosome] → N-acetylgalactosamine [cytosol]. MAR08370, no gene assigned.
- N-acetylgalactosamine [cytosol] → N-acetylgalactosamine [Golgi apparatus]. MAR08193, no gene assigned. Closed in the default model.
- N-acetylgalactosamine [cytosol] → N-acetylgalactosamine [extracellular]. N-Acetylgalactosamine Export, no gene assigned. PMID 25901891.
- maltose [cytosol] ⇌ maltose [lysosome]. MAR08588, no gene assigned.
- maltotriose [cytosol] ⇌ maltotriose [lysosome]. MAR08590, no gene assigned.
- methanol [cytosol] → methanol [lysosome]. MAR08753, no gene assigned. Closed in the default model.
- galactose [lysosome] → galactose [cytosol]. MAR08765, no gene assigned.
- galactose [cytosol] → galactose [extracellular]. MAR04858, encoded by SLC2A3 or SLC2A1 or SLC2A8 or SLC2A2 or SLC2A10. PMID 11780753, 11882499, 12750891, 16669350, 1701966, 3399500. Closed in the default model.
- galactose [extracellular] + Na+ [extracellular] → galactose [cytosol] + Na+ [cytosol]. MAR08876, encoded by SLC5A9. Closed in the default model.
- galactose [extracellular] + 2 H+ [extracellular] ⇌ galactose [cytosol] + 2 H+ [cytosol]. D-Galactose Transport via Proton Symport (EC 2.4.1.92), encoded by SLC5A1. PMID 11024018, 11034615, 12748858, 2490366, 8063771.
- galactose [extracellular] + 2 Na+ [extracellular] → galactose [cytosol] + 2 Na+ [cytosol]. MAR08877, encoded by SLC5A1. Closed in the default model.
- ATP [cytosol] + galactose [extracellular] + H2O [cytosol] + 2 Na+ [extracellular] → ADP [cytosol] + galactose [cytosol] + H+ [cytosol] + 2 Na+ [cytosol] + Pi [cytosol]. Transport of D-Galactose from Extracellular Space to Cytosol of Mucosal Cells in Small Intestine, encoded by SLC5A1. PMID 20522896, 14642859. Closed in the default model.
- UDP [cytosol] → UDP [lysosome]. MAR08858, no gene assigned. Closed in the default model.
- 6-deoxy-L-galactose [lysosome] → 6-deoxy-L-galactose [cytosol]. MAR08875, no gene assigned.
- glucose [lysosome] → glucose [cytosol]. MAR08885, no gene assigned.
- glucose [cytosol] → glucose [extracellular]. MAR05029, encoded by SLC2A3 or SLC2A9 or SLC2A1 or SLC2A11 or SLC2A8 or SLC5A2 or SLC2A5 or SLC2A12 or SLC2A6 or SLC2A2 or SLC2A14 or SLC2A4 or SLC2A7 or SLC2A10. PMID 11780753, 11780754, 11882499, 16314530, 16669350, 9770484. Closed in the default model.
- glucose [extracellular] + Na+ [extracellular] → glucose [cytosol] + Na+ [cytosol]. MAR05450, encoded by SLC5A9 or SLC5A2 or SLC5A12 or SLC5A10 or SLC5A11. PMID 12748858. Closed in the default model.
- glucose [cytosol] ⇌ glucose [Golgi apparatus]. MAR07675, encoded by SLC2A1.
- glucose [cytosol] ⇌ glucose [endoplasmic reticulum]. MAR05027, encoded by SLC2A1. PMID 11780753, 11780754, 11882499, 16314530, 16669350, 9770484.
- glucose [endoplasmic reticulum] → glucose [extracellular]. Glucose Transport via Membrane Vesicle (EC 3.2.1.31), no gene assigned. PMID 11882499. Closed in the default model.
- glucose [extracellular] + 2 Na+ [extracellular] → glucose [cytosol] + 2 Na+ [cytosol]. MAR08884, encoded by SLC5A1.
- glucose [extracellular] + 2 H+ [extracellular] → glucose [cytosol] + 2 H+ [cytosol]. Transport of D-Glucose  via Proton Symport (EC 3.2.1.50), encoded by SLC5A1. PMID 11024018, 11034615, 12748858, 2490366, 8063771. Closed in the default model.
- ATP [cytosol] + glucose [extracellular] + H2O [cytosol] + 2 Na+ [extracellular] → ADP [cytosol] + glucose [cytosol] + H+ [cytosol] + 2 Na+ [cytosol] + Pi [cytosol]. Transport of D-Glucose from Extracellular Space to Cytosol of Mucosal Cells in Small Intestine, encoded by SLC5A1. PMID 20522896, 14642859. Closed in the default model.
- H+ [cytosol] + L-iduronic acid [cytosol] ⇌ H+ [lysosome] + L-iduronic acid [lysosome]. MAR08908, encoded by SLC17A5.
- fatty acid pool [lysosome] → fatty acid pool [cytosol]. MAR09672, no gene assigned.
- fatty acid pool [cytosol] → fatty acid pool [extracellular]. MAR08720, no gene assigned. Closed in the default model.
- fatty acid pool [cytosol] ⇌ fatty acid pool [peroxisome]. fatty acid pool transport (Cytosol to Peroxisome), no gene assigned.
- CDP-diacylglycerol-LD-PI pool [lysosome] → CDP-diacylglycerol-LD-PI pool [endoplasmic reticulum]. MAR00612, no gene assigned.
- N-acetylglucosamine [lysosome] → N-acetylglucosamine [endoplasmic reticulum]. MAR04961, no gene assigned. PMID 3988731, 6706970, 7050120. Closed in the default model.
- PI pool [lysosome] → PI pool [endoplasmic reticulum]. MAR05250, no gene assigned.
- PI pool [cytosol] ⇌ PI pool [endoplasmic reticulum]. MAR00467, no gene assigned.
- PC-LD pool [lysosome] → PC-LD pool [endoplasmic reticulum]. MAR05251, no gene assigned.
- PC-LD pool [cytosol] ⇌ PC-LD pool [endoplasmic reticulum]. MAR00461, encoded by PCTP.
- PE-LD pool [lysosome] → PE-LD pool [endoplasmic reticulum]. MAR05252, no gene assigned.
- 2 PE-LD pool [cytosol] ⇌ 2 PE-LD pool [endoplasmic reticulum]. Transport of Lysophosphatidylethanolamine, encoded by FABP1. PMID 9555061, 18511927, 9054409, 9082452, 19019918.
- PS-LD pool [lysosome] → PS-LD pool [endoplasmic reticulum]. MAR05253, no gene assigned.
- PS-LD pool [cytosol] ⇌ PS-LD pool [endoplasmic reticulum]. MAR00466, no gene assigned.
- 2-lysolecithin pool [lysosome] → 2-lysolecithin pool [endoplasmic reticulum]. MAR05255, no gene assigned.
- 2-lysolecithin pool [cytosol] ⇌ 2-lysolecithin pool [endoplasmic reticulum]. MAR00462, no gene assigned.
- (10Z)-heptadecenoic acid [lysosome] → (10Z)-heptadecenoic acid [cytosol]. MAR09738, no gene assigned. Closed in the default model.
- (11Z,14Z)-eicosadienoic acid [lysosome] → (11Z,14Z)-eicosadienoic acid [cytosol]. MAR09739, no gene assigned. Closed in the default model.
- (11Z,14Z,17Z)-eicosatrienoic acid [lysosome] → (11Z,14Z,17Z)-eicosatrienoic acid [cytosol]. MAR09740, no gene assigned. Closed in the default model.
- (13Z)-eicosenoic acid [lysosome] → (13Z)-eicosenoic acid [cytosol]. MAR09741, no gene assigned. Closed in the default model.
- (13Z)-octadecenoic acid [lysosome] → (13Z)-octadecenoic acid [cytosol]. MAR09742, no gene assigned. Closed in the default model.
- (13Z,16Z)-docosadienoic acid [lysosome] → (13Z,16Z)-docosadienoic acid [cytosol]. MAR09743, no gene assigned. Closed in the default model.
- (4Z,7Z,10Z,13Z,16Z)-DPA [lysosome] → (4Z,7Z,10Z,13Z,16Z)-DPA [cytosol]. MAR09744, no gene assigned. Closed in the default model.
- (6Z,9Z)-octadecadienoic acid [lysosome] → (6Z,9Z)-octadecadienoic acid [cytosol]. MAR09745, no gene assigned. Closed in the default model.
- (6Z,9Z,12Z,15Z,18Z)-TPA [lysosome] → (6Z,9Z,12Z,15Z,18Z)-TPA [cytosol]. MAR09746, no gene assigned. Closed in the default model.
- (6Z,9Z,12Z,15Z,18Z,21Z)-THA [lysosome] → (6Z,9Z,12Z,15Z,18Z,21Z)-THA [cytosol]. MAR09747, no gene assigned. Closed in the default model.
- (7Z)-octadecenoic acid [lysosome] → (7Z)-octadecenoic acid [cytosol]. MAR09748, no gene assigned. Closed in the default model.
- (7Z)-tetradecenoic acid [lysosome] → (7Z)-tetradecenoic acid [cytosol]. MAR09749, no gene assigned. Closed in the default model.
- (9E)-tetradecenoic acid [lysosome] → (9E)-tetradecenoic acid [cytosol]. MAR09750, no gene assigned. Closed in the default model.
- (9Z,12Z,15Z,18Z)-TTA [lysosome] → (9Z,12Z,15Z,18Z)-TTA [cytosol]. MAR09751, no gene assigned. Closed in the default model.
- (9Z,12Z,15Z,18Z,21Z)-TPA [lysosome] → (9Z,12Z,15Z,18Z,21Z)-TPA [cytosol]. MAR09752, no gene assigned. Closed in the default model.
- 10,13,16,19-docosatetraenoic acid [lysosome] → 10,13,16,19-docosatetraenoic acid [cytosol]. MAR09753, no gene assigned. Closed in the default model.
- 10,13,16-docosatriynoic acid [lysosome] → 10,13,16-docosatriynoic acid [cytosol]. MAR09754, no gene assigned. Closed in the default model.
- 12,15,18,21-tetracosatetraenoic acid [lysosome] → 12,15,18,21-tetracosatetraenoic acid [cytosol]. MAR09755, no gene assigned. Closed in the default model.
- 13,16,19-docosatrienoic acid [lysosome] → 13,16,19-docosatrienoic acid [cytosol]. MAR09756, no gene assigned. Closed in the default model.
- 7-palmitoleic acid [lysosome] → 7-palmitoleic acid [cytosol]. MAR09757, no gene assigned. Closed in the default model.
- 8,11-eicosadienoic acid [lysosome] → 8,11-eicosadienoic acid [cytosol]. MAR09758, no gene assigned. Closed in the default model.
- 9-eicosenoic acid [lysosome] → 9-eicosenoic acid [cytosol]. MAR09759, no gene assigned. Closed in the default model.
- 9-heptadecylenic acid [lysosome] → 9-heptadecylenic acid [cytosol]. MAR09760, no gene assigned. Closed in the default model.
- adrenic acid [lysosome] → adrenic acid [cytosol]. MAR09761, no gene assigned. Closed in the default model.
- arachidonate [lysosome] → arachidonate [cytosol]. MAR09762, no gene assigned. Closed in the default model.
- behenic acid [lysosome] → behenic acid [cytosol]. MAR09763, no gene assigned. Closed in the default model.
- cerotic acid [lysosome] → cerotic acid [cytosol]. MAR09764, no gene assigned. Closed in the default model.
- cis-cetoleic acid [lysosome] → cis-cetoleic acid [cytosol]. MAR09765, no gene assigned. Closed in the default model.
- cis-erucic acid [lysosome] → cis-erucic acid [cytosol]. MAR09766, no gene assigned. Closed in the default model.
- cis-gondoic acid [lysosome] → cis-gondoic acid [cytosol]. MAR09767, no gene assigned. Closed in the default model.
- cis-vaccenic acid [lysosome] → cis-vaccenic acid [cytosol]. MAR09768, no gene assigned. Closed in the default model.
- DHA [lysosome] → DHA [cytosol]. MAR09769, no gene assigned. Closed in the default model.
- dihomo-gamma-linolenate [lysosome] → dihomo-gamma-linolenate [cytosol]. MAR09770, no gene assigned. Closed in the default model.
- DPA [lysosome] → DPA [cytosol]. MAR09771, no gene assigned. Closed in the default model.
- eicosanoate [lysosome] → eicosanoate [cytosol]. MAR09772, no gene assigned. Closed in the default model.
- elaidate [lysosome] → elaidate [cytosol]. MAR09773, no gene assigned. Closed in the default model.
- EPA [lysosome] → EPA [cytosol]. MAR09774, no gene assigned. Closed in the default model.
- gamma-linolenate [lysosome] → gamma-linolenate [cytosol]. MAR09775, no gene assigned. Closed in the default model.
- henicosanoic acid [lysosome] → henicosanoic acid [cytosol]. MAR09776, no gene assigned. Closed in the default model.
- lauric acid [lysosome] → lauric acid [cytosol]. MAR09777, no gene assigned. Closed in the default model.
- lignocerate [lysosome] → lignocerate [cytosol]. MAR09778, no gene assigned. Closed in the default model.
- linoleate [lysosome] → linoleate [cytosol]. MAR09779, no gene assigned. Closed in the default model.
- linolenate [lysosome] → linolenate [cytosol]. MAR09780, no gene assigned. Closed in the default model.
- margaric acid [lysosome] → margaric acid [cytosol]. MAR09781, no gene assigned. Closed in the default model.
- mead acid [lysosome] → mead acid [cytosol]. MAR09782, no gene assigned. Closed in the default model.
- myristic acid [lysosome] → myristic acid [cytosol]. MAR09783, no gene assigned. Closed in the default model.
- nervonic acid [lysosome] → nervonic acid [cytosol]. MAR09784, no gene assigned. Closed in the default model.
- ATP [cytosol] + H2O [cytosol] + nervonic acid [cytosol] → ADP [cytosol] + H+ [cytosol] + nervonic acid [extracellular] + Pi [cytosol]. MAR00339, encoded by ABCA1. Closed in the default model.
- nervonic acid [extracellular] → nervonic acid [cytosol]. MAR00336, encoded by SLC27A6 or FABP3 or SLC27A1 or CD36 or SLC27A3 or FABP2 or FABP1 or FABP7 or FABP5 or SLC27A4 or FABP6 or FABP4 or FABP12 or FABP9. Closed in the default model.
- Na+ [extracellular] + nervonic acid [extracellular] → Na+ [cytosol] + nervonic acid [cytosol]. MAR08947 (EC 6.2.1.-), encoded by SLC27A6 or SLC27A1 or SLC27A3 or SLC27A4.
- ATP [cytosol] + H2O [cytosol] + nervonic acid [extracellular] → ADP [cytosol] + H+ [cytosol] + nervonic acid [cytosol] + Pi [cytosol]. Transport of 15-Tetracosenoate, Diffusion, encoded by SLC27A5 or SLC27A6 or SLC27A1 or SLC27A2 or SLC27A3 or SLC27A4. PMID 16868315, 17901542, 16357361, 17495600. Closed in the default model.
- nonadecylic acid [lysosome] → nonadecylic acid [cytosol]. MAR09785, no gene assigned. Closed in the default model.
- ATP [cytosol] + H2O [cytosol] + nonadecylic acid [cytosol] → ADP [cytosol] + H+ [cytosol] + nonadecylic acid [extracellular] + Pi [cytosol]. MAR00281, encoded by ABCA1. Closed in the default model.
- nonadecylic acid [extracellular] → nonadecylic acid [cytosol]. MAR00278, encoded by SLC27A6 or FABP3 or SLC27A1 or CD36 or SLC27A3 or FABP2 or FABP1 or FABP7 or FABP5 or SLC27A4 or FABP6 or FABP4 or FABP12 or FABP9.
- oleate [lysosome] → oleate [cytosol]. MAR09786, no gene assigned. Closed in the default model.
- ATP [cytosol] + H2O [cytosol] + oleate [cytosol] → ADP [cytosol] + H+ [cytosol] + oleate [extracellular] + Pi [cytosol]. MAR00265, encoded by ABCA1. PMID 16858612.
- oleate [extracellular] → oleate [cytosol]. MAR00262, encoded by SLC27A6 or FABP3 or SLC27A1 or CD36 or SLC27A3 or FABP2 or FABP1 or FABP7 or FABP5 or SLC27A4 or FABP6 or FABP4 or FABP12 or FABP9. PMID 12883891, 12856180, 11023036, 1554704, 18021224, 4553030, 793184, 8725559, 8781017, 12739169. Closed in the default model.
- 2 oleate [cytosol] → 2 oleate [endoplasmic reticulum]. Transport of Octadecenoyl Coeznyme A into the Enterocytes, encoded by FABP1. PMID 9555061, 18511927, 9054409, 9082452, 19019918. Closed in the default model.
- Na+ [extracellular] + oleate [extracellular] → Na+ [cytosol] + oleate [cytosol]. MAR08940 (EC 6.2.1.-), encoded by SLC27A6 or SLC27A1 or SLC27A3 or SLC27A4. Closed in the default model.
- ATP [cytosol] + CoA [cytosol] + oleate [extracellular] → AMP [cytosol] + oleoyl-CoA [cytosol] + PPi [cytosol]. Uptake of Octadecenoate, encoded by SLC27A4. PMID 10518211, 20086080, 12856180, 26635907. Closed in the default model.
- oleoyl-CoA [cytosol] → oleoyl-CoA [peroxisome]. Fatty Acid Intracellular Transport, no gene assigned. Closed in the default model.
- oleoyl-CoA [cytosol] → oleoyl-CoA [mitochondria]. Postulated Transport Reaction (EC 2.3.1.86), no gene assigned. Closed in the default model.
- omega-3-arachidonic acid [lysosome] → omega-3-arachidonic acid [cytosol]. MAR09787, no gene assigned. Closed in the default model.
- ATP [cytosol] + H2O [cytosol] + omega-3-arachidonic acid [cytosol] → ADP [cytosol] + H+ [cytosol] + omega-3-arachidonic acid [extracellular] + Pi [cytosol]. MAR00359, encoded by ABCA1. Closed in the default model.
- omega-3-arachidonic acid [extracellular] → omega-3-arachidonic acid [cytosol]. MAR00356, encoded by SLC27A6 or FABP3 or SLC27A1 or CD36 or SLC27A3 or FABP2 or FABP1 or FABP7 or FABP5 or SLC27A4 or FABP6 or FABP4 or FABP12 or FABP9.
- palmitate [lysosome] → palmitate [cytosol]. MAR09788, no gene assigned. Closed in the default model.
- palmitolate [lysosome] → palmitolate [cytosol]. MAR09789, no gene assigned. Closed in the default model.
- pentadecylic acid [lysosome] → pentadecylic acid [cytosol]. MAR09790, no gene assigned. Closed in the default model.
- ATP [cytosol] + H2O [cytosol] + pentadecylic acid [cytosol] → ADP [cytosol] + H+ [cytosol] + pentadecylic acid [extracellular] + Pi [cytosol]. MAR00215, encoded by ABCA1. Closed in the default model.
- pentadecylic acid [extracellular] → pentadecylic acid [cytosol]. MAR00212, encoded by SLC27A6 or FABP3 or SLC27A1 or CD36 or SLC27A3 or FABP2 or FABP1 or FABP7 or FABP5 or SLC27A4 or FABP6 or FABP4 or FABP12 or FABP9.
- physeteric acid [lysosome] → physeteric acid [cytosol]. MAR09791, no gene assigned. Closed in the default model.
- ATP [cytosol] + H2O [cytosol] + physeteric acid [cytosol] → ADP [cytosol] + H+ [cytosol] + physeteric acid [extracellular] + Pi [cytosol]. MAR00211, encoded by ABCA1.
- physeteric acid [extracellular] → physeteric acid [cytosol]. MAR00208, encoded by SLC27A6 or FABP3 or SLC27A1 or CD36 or SLC27A3 or FABP2 or FABP1 or FABP7 or FABP5 or SLC27A4 or FABP6 or FABP4 or FABP12 or FABP9. Closed in the default model.
- stearate [lysosome] → stearate [cytosol]. MAR09792, no gene assigned. Closed in the default model.
- ATP [cytosol] + H2O [cytosol] + stearate [cytosol] → ADP [cytosol] + H+ [cytosol] + Pi [cytosol] + stearate [extracellular]. MAR00253, encoded by ABCA1. PMID 16858612.
- stearate [extracellular] → stearate [cytosol]. MAR00248, encoded by SLC27A6 or FABP3 or SLC27A1 or CD36 or SLC27A3 or FABP2 or FABP1 or FABP7 or FABP5 or SLC27A4 or FABP6 or FABP4 or FABP12 or FABP9. PMID 12883891, 12856180, 11023036, 1554704, 18021224, 4553030, 793184, 8725559, 8781017, 12739169. Closed in the default model.
- Na+ [extracellular] + stearate [extracellular] → Na+ [cytosol] + stearate [cytosol]. MAR08941 (EC 6.2.1.-), encoded by SLC27A6 or SLC27A1 or SLC27A3 or SLC27A4. Closed in the default model.
- ATP [cytosol] + CoA [cytosol] + stearate [extracellular] → AMP [cytosol] + PPi [cytosol] + stearoyl-CoA [cytosol]. Uptake of Octadecanoate (N-C18:0), no gene assigned. PMID 10518211, 20086080, 12856180, 26635907. Closed in the default model.
- stearoyl-CoA [cytosol] → stearoyl-CoA [peroxisome]. Fatty Acid Intracellular Transport (EC 2.4.99.7), no gene assigned. Closed in the default model.
- ATP [cytosol] + H2O [cytosol] + stearoyl-CoA [cytosol] → ADP [cytosol] + H+ [cytosol] + Pi [cytosol] + stearoyl-CoA [peroxisome]. Transport of Stearoyl Coenzyme A from Cytosol to Peroxisomes, encoded by ABCD1. Closed in the default model.
- stearidonic acid [lysosome] → stearidonic acid [cytosol]. MAR09793, encoded by SLC27A5. Closed in the default model.
- ATP [cytosol] + H2O [cytosol] + stearidonic acid [cytosol] → ADP [cytosol] + H+ [cytosol] + Pi [cytosol] + stearidonic acid [extracellular]. MAR00355, encoded by ABCA1. Closed in the default model.
- stearidonic acid [extracellular] → stearidonic acid [cytosol]. MAR00352, encoded by SLC27A6 or FABP3 or SLC27A1 or CD36 or SLC27A3 or FABP2 or FABP1 or FABP7 or FABP5 or SLC27A4 or FABP6 or FABP4 or FABP12 or FABP9.
- tricosanoic acid [lysosome] → tricosanoic acid [cytosol]. MAR09794, no gene assigned. Closed in the default model.
- ATP [cytosol] + H2O [cytosol] + tricosanoic acid [cytosol] → ADP [cytosol] + H+ [cytosol] + Pi [cytosol] + tricosanoic acid [extracellular]. MAR00329, encoded by ABCA1.
- tricosanoic acid [extracellular] → tricosanoic acid [cytosol]. MAR00326, encoded by SLC27A6 or FABP3 or SLC27A1 or CD36 or SLC27A3 or FABP2 or FABP1 or FABP7 or FABP5 or SLC27A4 or FABP6 or FABP4 or FABP12 or FABP9. Closed in the default model.
- tridecylic acid [lysosome] → tridecylic acid [cytosol]. MAR09795, no gene assigned. Closed in the default model.
- ATP [cytosol] + H2O [cytosol] + tridecylic acid [cytosol] → ADP [cytosol] + H+ [cytosol] + Pi [cytosol] + tridecylic acid [extracellular]. MAR00194, encoded by ABCA1. Closed in the default model.
- tridecylic acid [extracellular] → tridecylic acid [cytosol]. MAR00191, encoded by SLC27A6 or FABP3 or SLC27A1 or CD36 or SLC27A3 or FABP2 or FABP1 or FABP7 or FABP5 or SLC27A4 or FABP6 or FABP4 or FABP12 or FABP9.
- ximenic acid [lysosome] → ximenic acid [cytosol]. MAR09796, no gene assigned. Closed in the default model.
- ATP [cytosol] + H2O [cytosol] + ximenic acid [cytosol] → ADP [cytosol] + H+ [cytosol] + Pi [cytosol] + ximenic acid [extracellular]. MAR00347, encoded by ABCA1. Closed in the default model.
- ximenic acid [extracellular] → ximenic acid [cytosol]. MAR00344, encoded by SLC27A6 or FABP3 or SLC27A1 or CD36 or SLC27A3 or FABP2 or FABP1 or FABP7 or FABP5 or SLC27A4 or FABP6 or FABP4 or FABP12 or FABP9.
- ceramide pool [cytosol] → ceramide pool [Golgi apparatus]. MAR00731, encoded by CERT1. Closed in the default model.
- CoA [cytosol] ⇌ CoA [Golgi apparatus]. MAR00732, no gene assigned.
- UDP-galactose [cytosol] + UMP [Golgi apparatus] ⇌ UDP-galactose [Golgi apparatus] + UMP [cytosol]. MAR00918, encoded by SLC35A3 or SLC35D2 or SLC35B4 or SLC35D2-HSD17B3.
- UMP [cytosol] → UMP [lysosome]. MAR07715, no gene assigned. Closed in the default model.
- UDP-glucuronate [cytosol] + UMP [Golgi apparatus] ⇌ UDP-glucuronate [Golgi apparatus] + UMP [cytosol]. MAR07204, no gene assigned.
- UDP-N-acetyl-D-galactosamine [cytosol] + UMP [Golgi apparatus] ⇌ UDP-N-acetyl-D-galactosamine [Golgi apparatus] + UMP [cytosol]. MAR07433, encoded by SLC35A2.

Subsystem: Transport reactions